Thiamine metabolism - Chlamydia trachomatis Ia/SotonIa1
KEGG pathway ctrh00730
Organism: Chlamydia trachomatis Ia/SotonIa1 (Prokaryotes > Bacteria > Chlamydiota > Chlamydia)
Derived from the reference map by orthology, which does not show that the pathway is active here.
Class: Metabolism > Metabolism of cofactors and vitamins

Reactions:
- Thiamin diphosphate => Thiamin triphosphate. Thiamin diphosphate + ADP <=> Thiamin triphosphate + AMP (R11319, EC 2.7.4.3). Catalysed by adenylate kinase: SOTONIA1_00130.
- D-Glyceraldehyde 3-phosphate + Pyruvate => 1-Deoxy-D-xylulose 5-phosphate. Pyruvate + D-Glyceraldehyde 3-phosphate <=> 1-Deoxy-D-xylulose 5-phosphate + CO2 (R05636, EC 2.2.1.7). Catalysed by 1-deoxy-D-xylulose-5-phosphate synthase: SOTONIA1_00348.
- [Enzyme]-cysteine + L-Cysteine => [Enzyme]-S-sulfanylcysteine. [Enzyme]-cysteine + L-Cysteine <=> [Enzyme]-S-sulfanylcysteine + L-Alanine (R07460, EC 2.8.1.7). Catalysed by cysteine desulfurase: SOTONIA1_00769, SOTONIA1_00269.
